Transport, ABC system in an organism or community that the file does not name
Subsystem of SRR9206245.asm1 (Gibbons-Lab/2021_microbiome_course_data), a genome-scale metabolic model of an organism or community that the file does not name. It holds 7 reactions and 6 genes.
The model file names no subsystems; reactions are grouped by the subsystem or pathway that their identifiers have in BiGG, VMH, KEGG or MetaCyc, so a group may be only a fragment of its pathway.

1. GABA transport via ABC system  periplasm (4ABUTabcpp)
   4-Aminobutanoate [periplasm] + ATP [cytosol] + H2O [cytosol] => 4-Aminobutanoate [cytosol] + ADP [cytosol] + H+ [cytosol] + Phosphate [cytosol]
   Genes: k141_78_11

2. L Alaninylglutamate  LalaLglu  transport via ABC system  periplasm (ALAGLUabcpp)
   L-alanine-L-glutamate [periplasm] + ATP [cytosol] + H2O [cytosol] => L-alanine-L-glutamate [cytosol] + ADP [cytosol] + H+ [cytosol] + Phosphate [cytosol]
   Genes: k141_29_224

3. Carnosine transport via ABC system  periplasm (CARNabcpp)
   ATP [cytosol] + L-Carnosine [periplasm] + H2O [cytosol] => ADP [cytosol] + L-Carnosine [cytosol] + H+ [cytosol] + Phosphate [cytosol]
   Genes: k141_29_224

4. Phenylacetaldehyde transport via ABC system  periplasm (PACALtabcpp)
   ATP [cytosol] + H2O [cytosol] + Phenylacetaldehyde [periplasm] => ADP [cytosol] + H+ [cytosol] + Phenylacetaldehyde [cytosol] + Phosphate [cytosol]
   Genes: k141_98_405

5. Phenyl ethylamine transport via ABC system  periplasm (PEAtabcpp)
   ATP [cytosol] + H2O [cytosol] + Phenethylamine [periplasm] => ADP [cytosol] + H+ [cytosol] + Phenethylamine [cytosol] + Phosphate [cytosol]
   Genes: k141_98_405

6. Siroheme transport via ABC system  periplasm to cytosol (SHEME2abcpp)
   ATP [cytosol] + H2O [cytosol] + Siroheme [periplasm] => ADP [cytosol] + H+ [cytosol] + Phosphate [cytosol] + Siroheme [cytosol]
   Genes: k141_79_311 and k141_88_318

7. Urea transport via ABC system (periplasm) (UREAabcpp)
   ATP [cytosol] + H2O [cytosol] + Urea [periplasm] => ADP [cytosol] + H+ [cytosol] + Phosphate [cytosol] + Urea [cytosol]
   Genes: k141_9_136

Genes: k141_78_11, k141_29_224, k141_98_405, k141_79_311, k141_88_318, k141_9_136